Cardiolipin Biosynthesis CL(18:3(9Z,12Z,15Z)/20:4(5Z,8Z,11Z,14Z)/20:4(8Z,11Z,14Z,17Z)/22:0) (SMP0099904, PW100927)

Organism: Drosophila melanogaster
Category: Metabolite Pathway / Metabolic

Description
Cardiolipin (CL) is an important component of the inner mitochondrial membrane where it constitutes about 20% of the total lipid composition. It is essential for the optimal function of numerous enzymes that are involved in mitochondrial energy metabolism (Wikipedia). Cardiolipin biosynthesis occurs mainly in the mitochondria, but there also exists an alternative synthesis route for CDP-diacylglycerol that takes place in the endoplasmic reticulum. This second route may supplement this pathway. All membrane-localized enzymes are coloured dark green in the image. First, dihydroxyacetone phosphate (or glycerone phosphate) from glycolysis is used by the cytosolic enzyme glycerol-3-phosphate dehydrogenase [NAD(+)] to synthesize sn-glycerol 3-phosphate. Second, the mitochondrial outer membrane enzyme glycerol-3-phosphate acyltransferase esterifies an acyl-group to the sn-1 position of sn-glycerol 3-phosphate to form 1-acyl-sn-glycerol 3-phosphate (lysophosphatidic acid or LPA). Third, the enzyme 1-acyl-sn-glycerol-3-phosphate acyltransferase converts LPA into phosphatidic acid (PA or 1,2-diacyl-sn-glycerol 3-phosphate) by esterifying an acyl-group to the sn-2 position of the glycerol backbone. PA is then transferred to the inner mitochondrial membrane to continue cardiolipin synthesis. Fourth, magnesium-dependent phosphatidate cytidylyltransferase catalyzes the conversion of PA into CDP-diacylglycerol. Fifth, CDP-diacylglycerol--glycerol-3-phosphate 3-phosphatidyltransferase synthesizes phosphatidylglycerophosphate (PGP). Sixth, phosphatidylglycerophosphatase and protein-tyrosine phosphatase dephosphorylates PGP to form phosphatidylglycerol (PG). Last, cardiolipin synthase catalyzes the synthesis of cardiolipin by transferring a phosphatidyl group from a second CDP-diacylglycerol to PG. It requires a divalent metal cation cofactor.

Steps
1. NADH + Dihydroxyacetone phosphate + Hydrogen Ion => NAD + Glycerol 3-phosphate; enzyme: Glycerol-3-phosphate dehydrogenase [NAD(+)], cytoplasmic (Gpdh)
2. alpha-Linolenoyl-CoA + Glycerol 3-phosphate => Coenzyme A + LPA(18:3(9Z,12Z,15Z)/0:0); enzyme: BcDNA.GH07066 (mino)
3. Arachidonyl-CoA + LPA(18:3(9Z,12Z,15Z)/0:0) => Coenzyme A + PA(18:3(9Z,12Z,15Z)/20:4(5Z,8Z,11Z,14Z)); enzyme: 1-acyl-sn-glycerol-3-phosphate acyltransferase (Agpat1)
4. Transport: PA(18:3(9Z,12Z,15Z)/20:4(5Z,8Z,11Z,14Z)) [Mitochondrial Outer Membrane] => PA(18:3(9Z,12Z,15Z)/20:4(5Z,8Z,11Z,14Z)) [Mitochondrial Inner Membrane]
5. Cytidine triphosphate + PA(18:3(9Z,12Z,15Z)/20:4(5Z,8Z,11Z,14Z)) => CDP-DG(18:3(9Z,12Z,15Z)/20:4(5Z,8Z,11Z,14Z)) + Pyrophosphate; enzyme: Phosphatidate cytidylyltransferase (CdsA-RA); EC 2.7.7.41
6. CDP-DG(18:3(9Z,12Z,15Z)/20:4(5Z,8Z,11Z,14Z)) + Glycerol 3-phosphate => Cytidine monophosphate + PGP(18:3(9Z,12Z,15Z)/20:4(5Z,8Z,11Z,14Z)); enzyme: CDP-diacylglycerol--glycerol-3-phosphate 3-phosphatidyltransferase (PL D); EC 2.7.8.5
7. PGP(18:3(9Z,12Z,15Z)/20:4(5Z,8Z,11Z,14Z)) + Water => PG(18:3(9Z,12Z,15Z)/20:4(5Z,8Z,11Z,14Z)) + Phosphate; enzyme: Phosphatidylglycerophosphatase and protein-tyrosine phosphatase 1 (PTPMT1)
8. CDP-DG(20:4(8Z,11Z,14Z,17Z)/22:0) + PG(18:3(9Z,12Z,15Z)/20:4(5Z,8Z,11Z,14Z)) => Cytidine monophosphate + CL(18:3(9Z,12Z,15Z)/20:4(5Z,8Z,11Z,14Z)/20:4(8Z,11Z,14Z,17Z)/22:0); enzyme: Probable cardiolipin synthase (CMP-forming) (CLS)

Linked pathways
Glycolysis via Dihydroxyacetone phosphate

Proteins
Phosphatidate cytidylyltransferase (CdsA-RA, B6IDT4); BcDNA.GH07066 (mino, Q9Y137); 1-acyl-sn-glycerol-3-phosphate acyltransferase (Agpat1, Q9VYJ4); Glycerol-3-phosphate dehydrogenase [NAD(+)], cytoplasmic (Gpdh, Q9VML0); CDP-diacylglycerol--glycerol-3-phosphate 3-phosphatidyltransferase (PL D, Q9VE36); Phosphatidylglycerophosphatase and protein-tyrosine phosphatase 1 (PTPMT1, Q9VCI6); Probable cardiolipin synthase (CMP-forming) (CLS, Q9VBN4)

Metabolites
Arachidonyl-CoA; CDP-DG(18:3(9Z,12Z,15Z)/20:4(5Z,8Z,11Z,14Z)); CDP-DG(20:4(8Z,11Z,14Z,17Z)/22:0); CL(18:3(9Z,12Z,15Z)/20:4(5Z,8Z,11Z,14Z)/20:4(8Z,11Z,14Z,17Z)/22:0); Coenzyme A; Cytidine monophosphate; Cytidine triphosphate; Dihydroxyacetone phosphate; Glycerol 3-phosphate; Hydrogen Ion; LPA(18:3(9Z,12Z,15Z)/0:0); NAD; NADH; PA(18:3(9Z,12Z,15Z)/20:4(5Z,8Z,11Z,14Z)); PG(18:3(9Z,12Z,15Z)/20:4(5Z,8Z,11Z,14Z)); PGP(18:3(9Z,12Z,15Z)/20:4(5Z,8Z,11Z,14Z)); Phosphate; Pyrophosphate; Water; alpha-Linolenoyl-CoA

References
PMID 21676256, PMID 22409430, PMID 21985965, PMID 10731132, PMID 12537568, PMID 12537572